AGORA2 Lactobacillus reuteri mlc3: genome-scale metabolic model of Lactobacillus reuteri mlc3 (version 2.01)
AGORA2 reconstructs the metabolism of human-associated microbes: drafts from KBase/ModelSEED refined with the DEMETER pipeline (Heinken et al. 2023, PMID 36658342).

The model has 1423 reactions, 1412 metabolites and 863 genes. Metabolites by compartment: cytoplasm 1268, extracellular 144.
Reactions are grouped by the subsystem they have in other AGORA2 strains.

Subsystems (reactions, genes):
- Glycerophospholipid metabolism: 177, 53
- Exchange/demand reaction: 157, 123
- Transport, extracellular: 139, 72
- Fatty acid synthesis: 100, 5
- Nucleotide interconversion: 58, 47
- Cell wall biosynthesis: 51, 37
- Vitamin B12 metabolism: 33, 19
- Glycolysis/gluconeogenesis: 31, 59
- Xenobiotics metabolism: 31, 30
- Folate metabolism: 24, 22
- Pyrimidine synthesis: 23, 25
- Pentose phosphate pathway: 23, 44
- Methionine and cysteine metabolism: 21, 31
- Pyruvate metabolism: 21, 41
- Arginine and proline metabolism: 20, 36
- Peptide metabolism: 18, 2
- Ubiquinone and other terpenoid-quinone biosynthesis: 18, 7
- Fructose and mannose metabolism: 17, 25
- Pyrimidine catabolism: 16, 11
- Flavonoid, isoflavonoid, and polyphenol metabolism: 16, 18
- Respiration: 16, 23
- Starch and sucrose metabolism: 14, 11
- Pentose and glucuronate interconversions: 13, 23
- Aminosugar metabolism: 13, 22
- Valine, leucine, and isoleucine metabolism: 13, 8
- NAD metabolism: 13, 16
- Purine catabolism: 12, 17
- Citric acid cycle: 12, 13
- Vitamin B2 metabolism: 12, 16
- Propanoate metabolism: 11, 29
- CoA synthesis: 11, 12
- Lysine metabolism: 11, 15
- Fatty acid oxidation: 11, 8
- Purine synthesis: 11, 19
- Miscellaneous: 11, 23
- Phenylalanine metabolism: 11, 12
- Galactose metabolism: 10, 18
- Terpenoid backbone biosynthesis: 9, 7
- Glycine, serine, alanine, and threonine metabolism: 8, 16
- Bile acid metabolism: 8, 7
- Thiamine metabolism: 8, 15
- Butanoate metabolism: 7, 7
- Tyrosine metabolism: 7, 20
- Beta-alanine metabolism: 7, 9
- Squalene and cholesterol synthesis: 7, 16
- Drug metabolism: 6, 4
- Plant polysaccharide degradation: 6, 7
- Tryptophan metabolism: 6, 5
- Urea cycle: 6, 13
- Alanine and aspartate metabolism: 6, 15
- Heme synthesis: 6, 8
- Sulfur metabolism: 5, 12
- Inositol phosphate metabolism: 5, 3
- Vitamin B6 metabolism: 5, 2
- Glutamate metabolism: 5, 15
- Nucleotide salvage pathway: 4, 8
- Glutathione metabolism: 4, 9
- Sphingolipid metabolism: 4, 5
- Phenylpropanoid biosynthesis: 4, 2
- Nucleotide sugar metabolism: 4, 10
- Cholesterol metabolism: 4, 3
- Histidine metabolism: 4, 4
- Glyoxylate and dicarboxylate metabolism: 4, 4
- O-glycan degradation: 4, 1
- Vitamin A metabolism: 4, 12
- Benzoate degradation: 3, 5
- Aminobenzoate degradation: 3, 5
- Methane metabolism: 3, 4
- N-glycan degradation: 3, 5
- Biotin metabolism: 3, 6
- Lipopolysaccharide biosynthesis: 3, 5
- Fatty acid biosynthesis: 3, 1
- Selenoamino acid metabolism: 3, 4
- Others: 3, 6
- Zeatin biosynthesis: 2, 2
- Toluene degradation: 2, 2
- Atrazine degradation: 2, 4
- Nicotine degradation: 2, 2
- Ascorbate and aldarate metabolism: 2, 3
- tRNA Charging: 2, 3
- Geraniol degradation: 2, 3
- Xylene degradation: 2, 1
- Bile acid synthesis: 2, 8
- Histone phosphorylation: 2, 8
- Limonene and pinene degradation: 2, 2
- Unassigned: 2, 4
- Steroid metabolism: 1, 1
- Heparan sulfate degradation: 1, 2
- Tetrahydrobiopterin metabolism: 1, 1
- Glycosphingolipid metabolism: 1, 4
- Biosynthesis of siderophore group nonribosomal peptides: 1, 1
- C5-branched dibasic acid metabolism: 1, 2
- Primary amine metabolism: 1, 1
- Nitrogen metabolism: 1, 1
- Oxalate metabolism: 1, 1
- Cyanoamino acid metabolism: 1, 2
- Oxidative phosphorylation: 1, 2
- Lipoate metabolism: 1, 2
- Isoquinoline alkaloid biosynthesis: 1, 1
- ROS detoxification: 1, 2
- CoA catabolism: 1, 1
- Reactions with no subsystem: 1, 0